One subsystem of Mus musculus (SchroederLabWSU/ecMMU1868-TPS), a genome-scale metabolic model of Mus musculus: 39 reactions and 26 genes.

- 4-Nitrophenolate + 3'-Phosphoadenylyl Sulfate => 4-Nitrophenyl Sulfate + H+ + Adenosine 3,5-Bismonophosphate in the cytoplasm. 4-Nitrophenol Sulfotransferase, encoded by Sult1a1.
- Dodecanoic Acid + H+ + NADPH + Oxygen => H2O + NADP+ + Omega Hydroxy Dodecanoate (N-C12:0) in the cytoplasm. Fatty acid omega-hydroxylase, encoded by Cyp4a31.
- Dodecanoic Acid + H+ + NADPH + Oxygen => H2O + NADP+ + Omega Hydroxy Dodecanoate (N-C12:0) in the cytoplasm. Fatty acid omega-hydroxylase, encoded by Cyp4a32.
- Dodecanoic Acid + H+ + NADPH + Oxygen => H2O + NADP+ + Omega Hydroxy Dodecanoate (N-C12:0) in the cytoplasm. Fatty acid omega-hydroxylase, encoded by Cyp4a10.
- Dodecanoic Acid + H+ + NADPH + Oxygen => H2O + NADP+ + Omega Hydroxy Dodecanoate (N-C12:0) in the cytoplasm. Fatty acid omega-hydroxylase, encoded by Cyp4a30b.
- H+ + NADPH + Oxygen + Tetradecanoic Acid => H2O + NADP+ + Omega Hydroxy Tetradecanoate (N-C14:0) in the cytoplasm. Fatty acid omega-hydroxylase, encoded by Cyp4a31.
- H+ + NADPH + Oxygen + Tetradecanoic Acid => H2O + NADP+ + Omega Hydroxy Tetradecanoate (N-C14:0) in the cytoplasm. Fatty acid omega-hydroxylase, encoded by Cyp4a32.
- H+ + NADPH + Oxygen + Tetradecanoic Acid => H2O + NADP+ + Omega Hydroxy Tetradecanoate (N-C14:0) in the cytoplasm. Fatty acid omega-hydroxylase, encoded by Cyp4a10.
- H+ + NADPH + Oxygen + Tetradecanoic Acid => H2O + NADP+ + Omega Hydroxy Tetradecanoate (N-C14:0) in the cytoplasm. Fatty acid omega-hydroxylase, encoded by Cyp4a30b.
- H+ + Hexadecanoate (N-C16:0) + NADPH + Oxygen => H2O + NADP+ + Omega Hydroxy Hexadecanoate (N-C16:0) in the cytoplasm. Fatty Acid Omega-Hydroxylase, encoded by Cyp4a31.
- H+ + Hexadecanoate (N-C16:0) + NADPH + Oxygen => H2O + NADP+ + Omega Hydroxy Hexadecanoate (N-C16:0) in the cytoplasm. Fatty Acid Omega-Hydroxylase, encoded by Cyp4a32.
- H+ + Hexadecanoate (N-C16:0) + NADPH + Oxygen => H2O + NADP+ + Omega Hydroxy Hexadecanoate (N-C16:0) in the cytoplasm. Fatty Acid Omega-Hydroxylase, encoded by Cyp4a10.
- H+ + Hexadecanoate (N-C16:0) + NADPH + Oxygen => H2O + NADP+ + Omega Hydroxy Hexadecanoate (N-C16:0) in the cytoplasm. Fatty Acid Omega-Hydroxylase, encoded by Cyp4a30b.
- Coumarin + H+ + NADPH + Oxygen => H2O + Umbelliferone + NADP+ in the cytoplasm. Cytochrome P450 2A6, encoded by Cyp2a4.
- Coumarin + H+ + NADPH + Oxygen => H2O + Umbelliferone + NADP+ in the cytoplasm. Cytochrome P450 2A6, encoded by Cyp2a5.
- Antipyrine + H+ + NADPH + 0.5 Oxygen => Demethylated Antipyrine + Methanol + NADP+ in the cytoplasm. Cytochrome P450 2C18, encoded by Cyp2c55.
- H+ + NADPH + Oxygen + Omeprazole => 5-Hydroxy Omeprazole + H2O + NADP+ in the cytoplasm. Cytochrome P450 2C19, encoded by Cyp2c29.
- H+ + NADPH + Oxygen + Paclitaxel => H2O + 6 Alpha Hydroxy Taxol/ 6 Alpha Hydroxy Paclitaxel + NADP+ in the cytoplasm. Cytochrome P450 2C8, encoded by Cyp2c38.
- H+ + NADPH + Oxygen + Paclitaxel => H2O + 6 Alpha Hydroxy Taxol/ 6 Alpha Hydroxy Paclitaxel + NADP+ in the cytoplasm. Cytochrome P450 2C8, encoded by Cyp2c29.
- H+ + NADPH + Oxygen + Paclitaxel => H2O + 6 Alpha Hydroxy Taxol/ 6 Alpha Hydroxy Paclitaxel + NADP+ in the cytoplasm. Cytochrome P450 2C8, encoded by Cyp2c39.
- H+ + NADPH + Oxygen + Tolbutamide => 4-Hydroxy Tolbutamide + H2O + NADP+ in the cytoplasm. Cytochrome P450 2C9, encoded by Cyp2c66.
- H+ + NADPH + Oxygen + Tolbutamide => 4-Hydroxy Tolbutamide + H2O + NADP+ in the cytoplasm. Cytochrome P450 2C9, encoded by Cyp2c65.
- Debrisoquine + H+ + NADPH + Oxygen => 4-Hydroxy Debrisoquine + H2O + NADP+ in the cytoplasm. Cytochrome P450 2D6, encoded by Cyp2d22.
- 4-Nitrophenolate + H+ + NADPH + Oxygen => 2-Hydroxy-4-Nitrophenolate + H2O + NADP+ in the cytoplasm. Cytochrome P450 2E1, encoded by Cyp2e1.
- H+ + NADPH + Naphthalene + Oxygen => H2O + NADP+ + Naphthalene Epoxide in the cytoplasm. Cytochrome P450 2F1, encoded by Cyp2f2.
- H+ + NADPH + Nifedipine + Oxygen => H2O + Hydroxy Nifedipine + NADP+ in the cytoplasm. Cytochrome P450 3A4, encoded by Cyp3a25.
- H+ + NADPH + Nifedipine + Oxygen => H2O + Hydroxy Nifedipine + NADP+ in the cytoplasm. Cytochrome P450 3A4, encoded by Cyp3a13.
- H+ + NADPH + Nifedipine + Oxygen => H2O + Hydroxy Nifedipine + NADP+ in the cytoplasm. Cytochrome P450 3A4, encoded by Cyp3a16.
- H+ + NADPH + Nifedipine + Oxygen => H2O + Hydroxy Nifedipine + NADP+ in the cytoplasm. Cytochrome P450 3A4, encoded by Cyp3a44.
- H+ + NADPH + Nifedipine + Oxygen => H2O + Hydroxy Nifedipine + NADP+ in the cytoplasm. Cytochrome P450 3A4, encoded by Cyp3a11.
- H+ + NADPH + Nifedipine + Oxygen => H2O + Hydroxy Nifedipine + NADP+ in the cytoplasm. Cytochrome P450 3A4, encoded by Cyp3a59.
- H+ + NADPH + Nifedipine + Oxygen => H2O + Hydroxy Nifedipine + NADP+ in the cytoplasm. Cytochrome P450 3A4, encoded by Cyp3a57.
- H+ + NADPH + Nifedipine + Oxygen => H2O + Hydroxy Nifedipine + NADP+ in the cytoplasm. Cytochrome P450 3A4, encoded by Cyp3a41b.
- Aflatoxin B1 + H+ + NADPH + Oxygen => Aflatoxin B1 Exo-8,9-Epoxide + H2O + NADP+ in the cytoplasm. Cytochrome P450 3A5, encoded by Cyp3a41b.
- Aflatoxin B1 + H+ + NADPH + Oxygen => Aflatoxin B1 Exo-8,9-Epoxide + H2O + NADP+ in the cytoplasm. Cytochrome P450 3A5, encoded by Cyp3a11.
- Aflatoxin B1 + H+ + NADPH + Oxygen => Aflatoxin B1 Exo-8,9-Epoxide + H2O + NADP+ in the cytoplasm. Cytochrome P450 3A5, encoded by Cyp3a41a.
- Aflatoxin B1 + H+ + NADPH + Oxygen => Aflatoxin B1 Exo-8,9-Epoxide + H2O + NADP+ in the cytoplasm. Cytochrome P450 3A5, encoded by Cyp3a44.
- Aflatoxin B1 + H+ + NADPH + Oxygen => Aflatoxin B1 Exo-8,9-Epoxide + H2O + NADP+ in the cytoplasm. Cytochrome P450 3A5, encoded by Cyp3a16.
- Ebastine + H+ + NADPH + Oxygen => Hydroxylated Ebastine + H2O + NADP+ in the endoplasmic_reticulum. Cytochrome p450 4F12/4F2, encoded by Cyp4f14.

Subsystem: Cytochrome metabolism